One subsystem of ecModel_batch (SysBioChalmers/EnzymeConstrained_humanModels), a genome-scale metabolic model of Homo sapiens: 1094 reactions and 11 genes (part 1 of 7).

reaction | equation | compartment | EC | gene rule | PMID
(arm) | ATP + CoA + oleate → pmet_HMR_2959 | endoplasmic reticulum | - | ACSL4 or ACSBG1 or ACSL3 or ACSBG2 or SLC27A2 or ACSL1 or ACSL6 or ACSL5 or MEIKIN | -
(No1) | 0.0095785 prot_O60488 [extracellular] + pmet_HMR_2959 [endoplasmic reticulum] → AMP [endoplasmic reticulum] + oleoyl-CoA [endoplasmic reticulum] + PPi [endoplasmic reticulum] | several | - | ACSL4 | -
(No2) | 0.0095785 prot_Q96GR2 [extracellular] + pmet_HMR_2959 [endoplasmic reticulum] → AMP [endoplasmic reticulum] + oleoyl-CoA [endoplasmic reticulum] + PPi [endoplasmic reticulum] | several | - | ACSBG1 | -
(No3) | 0.0095785 prot_O95573 [extracellular] + pmet_HMR_2959 [endoplasmic reticulum] → AMP [endoplasmic reticulum] + oleoyl-CoA [endoplasmic reticulum] + PPi [endoplasmic reticulum] | several | - | ACSL3 | -
(No4) | 0.0095785 prot_Q5FVE4 [extracellular] + pmet_HMR_2959 [endoplasmic reticulum] → AMP [endoplasmic reticulum] + oleoyl-CoA [endoplasmic reticulum] + PPi [endoplasmic reticulum] | several | - | ACSBG2 | -
(No5) | 0.0095785 prot_O14975 [extracellular] + pmet_HMR_2959 [endoplasmic reticulum] → AMP [endoplasmic reticulum] + oleoyl-CoA [endoplasmic reticulum] + PPi [endoplasmic reticulum] | several | - | SLC27A2 | -
(No6) | 0.0095785 prot_P33121 [extracellular] + pmet_HMR_2959 [endoplasmic reticulum] → AMP [endoplasmic reticulum] + oleoyl-CoA [endoplasmic reticulum] + PPi [endoplasmic reticulum] | several | - | ACSL1 | -
(No7) | 0.0095785 prot_Q9UKU0 [extracellular] + pmet_HMR_2959 [endoplasmic reticulum] → AMP [endoplasmic reticulum] + oleoyl-CoA [endoplasmic reticulum] + PPi [endoplasmic reticulum] | several | - | ACSL6 | -
(No8) | 0.0095785 prot_Q9ULC5 [extracellular] + pmet_HMR_2959 [endoplasmic reticulum] → AMP [endoplasmic reticulum] + oleoyl-CoA [endoplasmic reticulum] + PPi [endoplasmic reticulum] | several | - | ACSL5 | -
(No9) | 0.0095785 prot_A0A087WXM9 [extracellular] + pmet_HMR_2959 [endoplasmic reticulum] → AMP [endoplasmic reticulum] + oleoyl-CoA [endoplasmic reticulum] + PPi [endoplasmic reticulum] | several | - | MEIKIN | -
(arm) | AMP + lauroyl-CoA + PPi → pmet_HMR_2942 | endoplasmic reticulum | - | ACSL4 or ACSBG1 or ACSL3 or ACSBG2 or SLC27A2 or ACSL1 or ACSL6 or ACSL5 or MEIKIN | -
(No1) | 0.00023148 prot_O60488 [extracellular] + pmet_HMR_2942 [endoplasmic reticulum] → ATP [endoplasmic reticulum] + CoA [endoplasmic reticulum] + lauric acid [endoplasmic reticulum] | several | - | ACSL4 | -
(reversible) (arm) | ATP + CoA + lauric acid → pmet_HMR_2942_REV | endoplasmic reticulum | - | ACSL4 or ACSBG1 or ACSL3 or ACSBG2 or SLC27A2 or ACSL1 or ACSL6 or ACSL5 or MEIKIN | -
(reversible) (No1) | 0.0095785 prot_O60488 [extracellular] + pmet_HMR_2942_REV [endoplasmic reticulum] → AMP [endoplasmic reticulum] + lauroyl-CoA [endoplasmic reticulum] + PPi [endoplasmic reticulum] | several | - | ACSL4 | -
(reversible) (No2) | 0.0095785 prot_Q96GR2 [extracellular] + pmet_HMR_2942_REV [endoplasmic reticulum] → AMP [endoplasmic reticulum] + lauroyl-CoA [endoplasmic reticulum] + PPi [endoplasmic reticulum] | several | - | ACSBG1 | -
(reversible) (No3) | 0.0095785 prot_O95573 [extracellular] + pmet_HMR_2942_REV [endoplasmic reticulum] → AMP [endoplasmic reticulum] + lauroyl-CoA [endoplasmic reticulum] + PPi [endoplasmic reticulum] | several | - | ACSL3 | -
(reversible) (No4) | 0.0095785 prot_Q5FVE4 [extracellular] + pmet_HMR_2942_REV [endoplasmic reticulum] → AMP [endoplasmic reticulum] + lauroyl-CoA [endoplasmic reticulum] + PPi [endoplasmic reticulum] | several | - | ACSBG2 | -
(reversible) (No5) | 0.0095785 prot_O14975 [extracellular] + pmet_HMR_2942_REV [endoplasmic reticulum] → AMP [endoplasmic reticulum] + lauroyl-CoA [endoplasmic reticulum] + PPi [endoplasmic reticulum] | several | - | SLC27A2 | -
(reversible) (No6) | 0.0095785 prot_P33121 [extracellular] + pmet_HMR_2942_REV [endoplasmic reticulum] → AMP [endoplasmic reticulum] + lauroyl-CoA [endoplasmic reticulum] + PPi [endoplasmic reticulum] | several | - | ACSL1 | -
(reversible) (No7) | 0.0095785 prot_Q9UKU0 [extracellular] + pmet_HMR_2942_REV [endoplasmic reticulum] → AMP [endoplasmic reticulum] + lauroyl-CoA [endoplasmic reticulum] + PPi [endoplasmic reticulum] | several | - | ACSL6 | -
(reversible) (No8) | 0.0095785 prot_Q9ULC5 [extracellular] + pmet_HMR_2942_REV [endoplasmic reticulum] → AMP [endoplasmic reticulum] + lauroyl-CoA [endoplasmic reticulum] + PPi [endoplasmic reticulum] | several | - | ACSL5 | -
(reversible) (No9) | 0.0095785 prot_A0A087WXM9 [extracellular] + pmet_HMR_2942_REV [endoplasmic reticulum] → AMP [endoplasmic reticulum] + lauroyl-CoA [endoplasmic reticulum] + PPi [endoplasmic reticulum] | several | - | MEIKIN | -
(No2) | 0.00023148 prot_Q96GR2 [extracellular] + pmet_HMR_2942 [endoplasmic reticulum] → ATP [endoplasmic reticulum] + CoA [endoplasmic reticulum] + lauric acid [endoplasmic reticulum] | several | - | ACSBG1 | -
(No3) | 0.00023148 prot_O95573 [extracellular] + pmet_HMR_2942 [endoplasmic reticulum] → ATP [endoplasmic reticulum] + CoA [endoplasmic reticulum] + lauric acid [endoplasmic reticulum] | several | - | ACSL3 | -
(No4) | 0.00023148 prot_Q5FVE4 [extracellular] + pmet_HMR_2942 [endoplasmic reticulum] → ATP [endoplasmic reticulum] + CoA [endoplasmic reticulum] + lauric acid [endoplasmic reticulum] | several | - | ACSBG2 | -
(No5) | 0.00023148 prot_O14975 [extracellular] + pmet_HMR_2942 [endoplasmic reticulum] → ATP [endoplasmic reticulum] + CoA [endoplasmic reticulum] + lauric acid [endoplasmic reticulum] | several | - | SLC27A2 | -
(No6) | 0.00023148 prot_P33121 [extracellular] + pmet_HMR_2942 [endoplasmic reticulum] → ATP [endoplasmic reticulum] + CoA [endoplasmic reticulum] + lauric acid [endoplasmic reticulum] | several | - | ACSL1 | -
(No7) | 0.00023148 prot_Q9UKU0 [extracellular] + pmet_HMR_2942 [endoplasmic reticulum] → ATP [endoplasmic reticulum] + CoA [endoplasmic reticulum] + lauric acid [endoplasmic reticulum] | several | - | ACSL6 | -
(No8) | 0.00023148 prot_Q9ULC5 [extracellular] + pmet_HMR_2942 [endoplasmic reticulum] → ATP [endoplasmic reticulum] + CoA [endoplasmic reticulum] + lauric acid [endoplasmic reticulum] | several | - | ACSL5 | -
(No9) | 0.00023148 prot_A0A087WXM9 [extracellular] + pmet_HMR_2942 [endoplasmic reticulum] → ATP [endoplasmic reticulum] + CoA [endoplasmic reticulum] + lauric acid [endoplasmic reticulum] | several | - | MEIKIN | -
(arm) | AMP + PPi + tridecanoyl-CoA → pmet_HMR_2943 | endoplasmic reticulum | - | ACSL4 or ACSBG1 or ACSL3 or ACSBG2 or SLC27A2 or ACSL1 or ACSL6 or ACSL5 or MEIKIN | -
(No1) | 0.00023148 prot_O60488 [extracellular] + pmet_HMR_2943 [endoplasmic reticulum] → ATP [endoplasmic reticulum] + CoA [endoplasmic reticulum] + tridecylic acid [endoplasmic reticulum] | several | - | ACSL4 | -
(reversible) (arm) | ATP + CoA + tridecylic acid → pmet_HMR_2943_REV | endoplasmic reticulum | - | ACSL4 or ACSBG1 or ACSL3 or ACSBG2 or SLC27A2 or ACSL1 or ACSL6 or ACSL5 or MEIKIN | -
(reversible) (No1) | 0.0095785 prot_O60488 [extracellular] + pmet_HMR_2943_REV [endoplasmic reticulum] → AMP [endoplasmic reticulum] + PPi [endoplasmic reticulum] + tridecanoyl-CoA [endoplasmic reticulum] | several | - | ACSL4 | -
(reversible) (No2) | 0.0095785 prot_Q96GR2 [extracellular] + pmet_HMR_2943_REV [endoplasmic reticulum] → AMP [endoplasmic reticulum] + PPi [endoplasmic reticulum] + tridecanoyl-CoA [endoplasmic reticulum] | several | - | ACSBG1 | -
(reversible) (No3) | 0.0095785 prot_O95573 [extracellular] + pmet_HMR_2943_REV [endoplasmic reticulum] → AMP [endoplasmic reticulum] + PPi [endoplasmic reticulum] + tridecanoyl-CoA [endoplasmic reticulum] | several | - | ACSL3 | -
(reversible) (No4) | 0.0095785 prot_Q5FVE4 [extracellular] + pmet_HMR_2943_REV [endoplasmic reticulum] → AMP [endoplasmic reticulum] + PPi [endoplasmic reticulum] + tridecanoyl-CoA [endoplasmic reticulum] | several | - | ACSBG2 | -
(reversible) (No5) | 0.0095785 prot_O14975 [extracellular] + pmet_HMR_2943_REV [endoplasmic reticulum] → AMP [endoplasmic reticulum] + PPi [endoplasmic reticulum] + tridecanoyl-CoA [endoplasmic reticulum] | several | - | SLC27A2 | -
(reversible) (No6) | 0.0095785 prot_P33121 [extracellular] + pmet_HMR_2943_REV [endoplasmic reticulum] → AMP [endoplasmic reticulum] + PPi [endoplasmic reticulum] + tridecanoyl-CoA [endoplasmic reticulum] | several | - | ACSL1 | -
(reversible) (No7) | 0.0095785 prot_Q9UKU0 [extracellular] + pmet_HMR_2943_REV [endoplasmic reticulum] → AMP [endoplasmic reticulum] + PPi [endoplasmic reticulum] + tridecanoyl-CoA [endoplasmic reticulum] | several | - | ACSL6 | -
(reversible) (No8) | 0.0095785 prot_Q9ULC5 [extracellular] + pmet_HMR_2943_REV [endoplasmic reticulum] → AMP [endoplasmic reticulum] + PPi [endoplasmic reticulum] + tridecanoyl-CoA [endoplasmic reticulum] | several | - | ACSL5 | -
(reversible) (No9) | 0.0095785 prot_A0A087WXM9 [extracellular] + pmet_HMR_2943_REV [endoplasmic reticulum] → AMP [endoplasmic reticulum] + PPi [endoplasmic reticulum] + tridecanoyl-CoA [endoplasmic reticulum] | several | - | MEIKIN | -
(No2) | 0.00023148 prot_Q96GR2 [extracellular] + pmet_HMR_2943 [endoplasmic reticulum] → ATP [endoplasmic reticulum] + CoA [endoplasmic reticulum] + tridecylic acid [endoplasmic reticulum] | several | - | ACSBG1 | -
(No3) | 0.00023148 prot_O95573 [extracellular] + pmet_HMR_2943 [endoplasmic reticulum] → ATP [endoplasmic reticulum] + CoA [endoplasmic reticulum] + tridecylic acid [endoplasmic reticulum] | several | - | ACSL3 | -
(No4) | 0.00023148 prot_Q5FVE4 [extracellular] + pmet_HMR_2943 [endoplasmic reticulum] → ATP [endoplasmic reticulum] + CoA [endoplasmic reticulum] + tridecylic acid [endoplasmic reticulum] | several | - | ACSBG2 | -
(No5) | 0.00023148 prot_O14975 [extracellular] + pmet_HMR_2943 [endoplasmic reticulum] → ATP [endoplasmic reticulum] + CoA [endoplasmic reticulum] + tridecylic acid [endoplasmic reticulum] | several | - | SLC27A2 | -
(No6) | 0.00023148 prot_P33121 [extracellular] + pmet_HMR_2943 [endoplasmic reticulum] → ATP [endoplasmic reticulum] + CoA [endoplasmic reticulum] + tridecylic acid [endoplasmic reticulum] | several | - | ACSL1 | -
(No7) | 0.00023148 prot_Q9UKU0 [extracellular] + pmet_HMR_2943 [endoplasmic reticulum] → ATP [endoplasmic reticulum] + CoA [endoplasmic reticulum] + tridecylic acid [endoplasmic reticulum] | several | - | ACSL6 | -
(No8) | 0.00023148 prot_Q9ULC5 [extracellular] + pmet_HMR_2943 [endoplasmic reticulum] → ATP [endoplasmic reticulum] + CoA [endoplasmic reticulum] + tridecylic acid [endoplasmic reticulum] | several | - | ACSL5 | -
(No9) | 0.00023148 prot_A0A087WXM9 [extracellular] + pmet_HMR_2943 [endoplasmic reticulum] → ATP [endoplasmic reticulum] + CoA [endoplasmic reticulum] + tridecylic acid [endoplasmic reticulum] | several | - | MEIKIN | -
(arm) | AMP + myristoyl-CoA + PPi → pmet_HMR_2944 | endoplasmic reticulum | - | ACSL4 or ACSBG1 or ACSL3 or ACSBG2 or SLC27A2 or ACSL1 or ACSL6 or ACSL5 or MEIKIN | -
(No1) | 0.00023148 prot_O60488 [extracellular] + pmet_HMR_2944 [endoplasmic reticulum] → ATP [endoplasmic reticulum] + CoA [endoplasmic reticulum] + myristic acid [endoplasmic reticulum] | several | - | ACSL4 | -
(reversible) (arm) | ATP + CoA + myristic acid → pmet_HMR_2944_REV | endoplasmic reticulum | - | ACSL4 or ACSBG1 or ACSL3 or ACSBG2 or SLC27A2 or ACSL1 or ACSL6 or ACSL5 or MEIKIN | -
(reversible) (No1) | 0.0095785 prot_O60488 [extracellular] + pmet_HMR_2944_REV [endoplasmic reticulum] → AMP [endoplasmic reticulum] + myristoyl-CoA [endoplasmic reticulum] + PPi [endoplasmic reticulum] | several | - | ACSL4 | -
(reversible) (No2) | 0.0095785 prot_Q96GR2 [extracellular] + pmet_HMR_2944_REV [endoplasmic reticulum] → AMP [endoplasmic reticulum] + myristoyl-CoA [endoplasmic reticulum] + PPi [endoplasmic reticulum] | several | - | ACSBG1 | -
(reversible) (No3) | 0.0095785 prot_O95573 [extracellular] + pmet_HMR_2944_REV [endoplasmic reticulum] → AMP [endoplasmic reticulum] + myristoyl-CoA [endoplasmic reticulum] + PPi [endoplasmic reticulum] | several | - | ACSL3 | -
(reversible) (No4) | 0.0095785 prot_Q5FVE4 [extracellular] + pmet_HMR_2944_REV [endoplasmic reticulum] → AMP [endoplasmic reticulum] + myristoyl-CoA [endoplasmic reticulum] + PPi [endoplasmic reticulum] | several | - | ACSBG2 | -
(reversible) (No5) | 0.0095785 prot_O14975 [extracellular] + pmet_HMR_2944_REV [endoplasmic reticulum] → AMP [endoplasmic reticulum] + myristoyl-CoA [endoplasmic reticulum] + PPi [endoplasmic reticulum] | several | - | SLC27A2 | -
(reversible) (No6) | 0.0095785 prot_P33121 [extracellular] + pmet_HMR_2944_REV [endoplasmic reticulum] → AMP [endoplasmic reticulum] + myristoyl-CoA [endoplasmic reticulum] + PPi [endoplasmic reticulum] | several | - | ACSL1 | -
(reversible) (No7) | 0.0095785 prot_Q9UKU0 [extracellular] + pmet_HMR_2944_REV [endoplasmic reticulum] → AMP [endoplasmic reticulum] + myristoyl-CoA [endoplasmic reticulum] + PPi [endoplasmic reticulum] | several | - | ACSL6 | -
(reversible) (No8) | 0.0095785 prot_Q9ULC5 [extracellular] + pmet_HMR_2944_REV [endoplasmic reticulum] → AMP [endoplasmic reticulum] + myristoyl-CoA [endoplasmic reticulum] + PPi [endoplasmic reticulum] | several | - | ACSL5 | -
(reversible) (No9) | 0.0095785 prot_A0A087WXM9 [extracellular] + pmet_HMR_2944_REV [endoplasmic reticulum] → AMP [endoplasmic reticulum] + myristoyl-CoA [endoplasmic reticulum] + PPi [endoplasmic reticulum] | several | - | MEIKIN | -
(No2) | 0.00023148 prot_Q96GR2 [extracellular] + pmet_HMR_2944 [endoplasmic reticulum] → ATP [endoplasmic reticulum] + CoA [endoplasmic reticulum] + myristic acid [endoplasmic reticulum] | several | - | ACSBG1 | -
(No3) | 0.00023148 prot_O95573 [extracellular] + pmet_HMR_2944 [endoplasmic reticulum] → ATP [endoplasmic reticulum] + CoA [endoplasmic reticulum] + myristic acid [endoplasmic reticulum] | several | - | ACSL3 | -
(No4) | 0.00023148 prot_Q5FVE4 [extracellular] + pmet_HMR_2944 [endoplasmic reticulum] → ATP [endoplasmic reticulum] + CoA [endoplasmic reticulum] + myristic acid [endoplasmic reticulum] | several | - | ACSBG2 | -
(No5) | 0.00023148 prot_O14975 [extracellular] + pmet_HMR_2944 [endoplasmic reticulum] → ATP [endoplasmic reticulum] + CoA [endoplasmic reticulum] + myristic acid [endoplasmic reticulum] | several | - | SLC27A2 | -
(No6) | 0.00023148 prot_P33121 [extracellular] + pmet_HMR_2944 [endoplasmic reticulum] → ATP [endoplasmic reticulum] + CoA [endoplasmic reticulum] + myristic acid [endoplasmic reticulum] | several | - | ACSL1 | -
(No7) | 0.00023148 prot_Q9UKU0 [extracellular] + pmet_HMR_2944 [endoplasmic reticulum] → ATP [endoplasmic reticulum] + CoA [endoplasmic reticulum] + myristic acid [endoplasmic reticulum] | several | - | ACSL6 | -
(No8) | 0.00023148 prot_Q9ULC5 [extracellular] + pmet_HMR_2944 [endoplasmic reticulum] → ATP [endoplasmic reticulum] + CoA [endoplasmic reticulum] + myristic acid [endoplasmic reticulum] | several | - | ACSL5 | -
(No9) | 0.00023148 prot_A0A087WXM9 [extracellular] + pmet_HMR_2944 [endoplasmic reticulum] → ATP [endoplasmic reticulum] + CoA [endoplasmic reticulum] + myristic acid [endoplasmic reticulum] | several | - | MEIKIN | -
(arm) | 5-tetradecenoyl-CoA + AMP + PPi → pmet_HMR_2945 | endoplasmic reticulum | - | ACSL4 or ACSBG1 or ACSL3 or ACSBG2 or SLC27A2 or ACSL1 or ACSL6 or ACSL5 or MEIKIN | -
(No1) | 0.00023148 prot_O60488 [extracellular] + pmet_HMR_2945 [endoplasmic reticulum] → ATP [endoplasmic reticulum] + CoA [endoplasmic reticulum] + physeteric acid [endoplasmic reticulum] | several | - | ACSL4 | -
(reversible) (arm) | ATP + CoA + physeteric acid → pmet_HMR_2945_REV | endoplasmic reticulum | - | ACSL4 or ACSBG1 or ACSL3 or ACSBG2 or SLC27A2 or ACSL1 or ACSL6 or ACSL5 or MEIKIN | -
(reversible) (No1) | 0.0095785 prot_O60488 [extracellular] + pmet_HMR_2945_REV [endoplasmic reticulum] → 5-tetradecenoyl-CoA [endoplasmic reticulum] + AMP [endoplasmic reticulum] + PPi [endoplasmic reticulum] | several | - | ACSL4 | -
(reversible) (No2) | 0.0095785 prot_Q96GR2 [extracellular] + pmet_HMR_2945_REV [endoplasmic reticulum] → 5-tetradecenoyl-CoA [endoplasmic reticulum] + AMP [endoplasmic reticulum] + PPi [endoplasmic reticulum] | several | - | ACSBG1 | -
(reversible) (No3) | 0.0095785 prot_O95573 [extracellular] + pmet_HMR_2945_REV [endoplasmic reticulum] → 5-tetradecenoyl-CoA [endoplasmic reticulum] + AMP [endoplasmic reticulum] + PPi [endoplasmic reticulum] | several | - | ACSL3 | -
(reversible) (No4) | 0.0095785 prot_Q5FVE4 [extracellular] + pmet_HMR_2945_REV [endoplasmic reticulum] → 5-tetradecenoyl-CoA [endoplasmic reticulum] + AMP [endoplasmic reticulum] + PPi [endoplasmic reticulum] | several | - | ACSBG2 | -
(reversible) (No5) | 0.0095785 prot_O14975 [extracellular] + pmet_HMR_2945_REV [endoplasmic reticulum] → 5-tetradecenoyl-CoA [endoplasmic reticulum] + AMP [endoplasmic reticulum] + PPi [endoplasmic reticulum] | several | - | SLC27A2 | -
(reversible) (No6) | 0.0095785 prot_P33121 [extracellular] + pmet_HMR_2945_REV [endoplasmic reticulum] → 5-tetradecenoyl-CoA [endoplasmic reticulum] + AMP [endoplasmic reticulum] + PPi [endoplasmic reticulum] | several | - | ACSL1 | -
(reversible) (No7) | 0.0095785 prot_Q9UKU0 [extracellular] + pmet_HMR_2945_REV [endoplasmic reticulum] → 5-tetradecenoyl-CoA [endoplasmic reticulum] + AMP [endoplasmic reticulum] + PPi [endoplasmic reticulum] | several | - | ACSL6 | -
(reversible) (No8) | 0.0095785 prot_Q9ULC5 [extracellular] + pmet_HMR_2945_REV [endoplasmic reticulum] → 5-tetradecenoyl-CoA [endoplasmic reticulum] + AMP [endoplasmic reticulum] + PPi [endoplasmic reticulum] | several | - | ACSL5 | -
(reversible) (No9) | 0.0095785 prot_A0A087WXM9 [extracellular] + pmet_HMR_2945_REV [endoplasmic reticulum] → 5-tetradecenoyl-CoA [endoplasmic reticulum] + AMP [endoplasmic reticulum] + PPi [endoplasmic reticulum] | several | - | MEIKIN | -
(No2) | 0.00023148 prot_Q96GR2 [extracellular] + pmet_HMR_2945 [endoplasmic reticulum] → ATP [endoplasmic reticulum] + CoA [endoplasmic reticulum] + physeteric acid [endoplasmic reticulum] | several | - | ACSBG1 | -
(No3) | 0.00023148 prot_O95573 [extracellular] + pmet_HMR_2945 [endoplasmic reticulum] → ATP [endoplasmic reticulum] + CoA [endoplasmic reticulum] + physeteric acid [endoplasmic reticulum] | several | - | ACSL3 | -
(No4) | 0.00023148 prot_Q5FVE4 [extracellular] + pmet_HMR_2945 [endoplasmic reticulum] → ATP [endoplasmic reticulum] + CoA [endoplasmic reticulum] + physeteric acid [endoplasmic reticulum] | several | - | ACSBG2 | -
(No5) | 0.00023148 prot_O14975 [extracellular] + pmet_HMR_2945 [endoplasmic reticulum] → ATP [endoplasmic reticulum] + CoA [endoplasmic reticulum] + physeteric acid [endoplasmic reticulum] | several | - | SLC27A2 | -
(No6) | 0.00023148 prot_P33121 [extracellular] + pmet_HMR_2945 [endoplasmic reticulum] → ATP [endoplasmic reticulum] + CoA [endoplasmic reticulum] + physeteric acid [endoplasmic reticulum] | several | - | ACSL1 | -
(No7) | 0.00023148 prot_Q9UKU0 [extracellular] + pmet_HMR_2945 [endoplasmic reticulum] → ATP [endoplasmic reticulum] + CoA [endoplasmic reticulum] + physeteric acid [endoplasmic reticulum] | several | - | ACSL6 | -
(No8) | 0.00023148 prot_Q9ULC5 [extracellular] + pmet_HMR_2945 [endoplasmic reticulum] → ATP [endoplasmic reticulum] + CoA [endoplasmic reticulum] + physeteric acid [endoplasmic reticulum] | several | - | ACSL5 | -
(No9) | 0.00023148 prot_A0A087WXM9 [extracellular] + pmet_HMR_2945 [endoplasmic reticulum] → ATP [endoplasmic reticulum] + CoA [endoplasmic reticulum] + physeteric acid [endoplasmic reticulum] | several | - | MEIKIN | -
(arm) | (9E)-tetradecenoic acid + ATP + CoA → pmet_HMR_2946 | endoplasmic reticulum | - | ACSL4 or ACSBG1 or ACSL3 or ACSBG2 or SLC27A2 or ACSL1 or ACSL6 or ACSL5 or MEIKIN | -
(No1) | 0.0095785 prot_O60488 [extracellular] + pmet_HMR_2946 [endoplasmic reticulum] → (9E)-tetradecenoyl-CoA [endoplasmic reticulum] + AMP [endoplasmic reticulum] + PPi [endoplasmic reticulum] | several | - | ACSL4 | -
(reversible) (arm) | (9E)-tetradecenoyl-CoA + AMP + PPi → pmet_HMR_2946_REV | endoplasmic reticulum | - | ACSL4 or ACSBG1 or ACSL3 or ACSBG2 or SLC27A2 or ACSL1 or ACSL6 or ACSL5 or MEIKIN | -
(reversible) (No1) | 0.00023148 prot_O60488 [extracellular] + pmet_HMR_2946_REV [endoplasmic reticulum] → (9E)-tetradecenoic acid [endoplasmic reticulum] + ATP [endoplasmic reticulum] + CoA [endoplasmic reticulum] | several | - | ACSL4 | -
(reversible) (No2) | 0.00023148 prot_Q96GR2 [extracellular] + pmet_HMR_2946_REV [endoplasmic reticulum] → (9E)-tetradecenoic acid [endoplasmic reticulum] + ATP [endoplasmic reticulum] + CoA [endoplasmic reticulum] | several | - | ACSBG1 | -
(reversible) (No3) | 0.00023148 prot_O95573 [extracellular] + pmet_HMR_2946_REV [endoplasmic reticulum] → (9E)-tetradecenoic acid [endoplasmic reticulum] + ATP [endoplasmic reticulum] + CoA [endoplasmic reticulum] | several | - | ACSL3 | -
(reversible) (No4) | 0.00023148 prot_Q5FVE4 [extracellular] + pmet_HMR_2946_REV [endoplasmic reticulum] → (9E)-tetradecenoic acid [endoplasmic reticulum] + ATP [endoplasmic reticulum] + CoA [endoplasmic reticulum] | several | - | ACSBG2 | -
(reversible) (No5) | 0.00023148 prot_O14975 [extracellular] + pmet_HMR_2946_REV [endoplasmic reticulum] → (9E)-tetradecenoic acid [endoplasmic reticulum] + ATP [endoplasmic reticulum] + CoA [endoplasmic reticulum] | several | - | SLC27A2 | -
(reversible) (No6) | 0.00023148 prot_P33121 [extracellular] + pmet_HMR_2946_REV [endoplasmic reticulum] → (9E)-tetradecenoic acid [endoplasmic reticulum] + ATP [endoplasmic reticulum] + CoA [endoplasmic reticulum] | several | - | ACSL1 | -
(reversible) (No7) | 0.00023148 prot_Q9UKU0 [extracellular] + pmet_HMR_2946_REV [endoplasmic reticulum] → (9E)-tetradecenoic acid [endoplasmic reticulum] + ATP [endoplasmic reticulum] + CoA [endoplasmic reticulum] | several | - | ACSL6 | -
(reversible) (No8) | 0.00023148 prot_Q9ULC5 [extracellular] + pmet_HMR_2946_REV [endoplasmic reticulum] → (9E)-tetradecenoic acid [endoplasmic reticulum] + ATP [endoplasmic reticulum] + CoA [endoplasmic reticulum] | several | - | ACSL5 | -
(reversible) (No9) | 0.00023148 prot_A0A087WXM9 [extracellular] + pmet_HMR_2946_REV [endoplasmic reticulum] → (9E)-tetradecenoic acid [endoplasmic reticulum] + ATP [endoplasmic reticulum] + CoA [endoplasmic reticulum] | several | - | MEIKIN | -
(No2) | 0.0095785 prot_Q96GR2 [extracellular] + pmet_HMR_2946 [endoplasmic reticulum] → (9E)-tetradecenoyl-CoA [endoplasmic reticulum] + AMP [endoplasmic reticulum] + PPi [endoplasmic reticulum] | several | - | ACSBG1 | -
(No3) | 0.0095785 prot_O95573 [extracellular] + pmet_HMR_2946 [endoplasmic reticulum] → (9E)-tetradecenoyl-CoA [endoplasmic reticulum] + AMP [endoplasmic reticulum] + PPi [endoplasmic reticulum] | several | - | ACSL3 | -
(No4) | 0.0095785 prot_Q5FVE4 [extracellular] + pmet_HMR_2946 [endoplasmic reticulum] → (9E)-tetradecenoyl-CoA [endoplasmic reticulum] + AMP [endoplasmic reticulum] + PPi [endoplasmic reticulum] | several | - | ACSBG2 | -
(No5) | 0.0095785 prot_O14975 [extracellular] + pmet_HMR_2946 [endoplasmic reticulum] → (9E)-tetradecenoyl-CoA [endoplasmic reticulum] + AMP [endoplasmic reticulum] + PPi [endoplasmic reticulum] | several | - | SLC27A2 | -
(No6) | 0.0095785 prot_P33121 [extracellular] + pmet_HMR_2946 [endoplasmic reticulum] → (9E)-tetradecenoyl-CoA [endoplasmic reticulum] + AMP [endoplasmic reticulum] + PPi [endoplasmic reticulum] | several | - | ACSL1 | -
(No7) | 0.0095785 prot_Q9UKU0 [extracellular] + pmet_HMR_2946 [endoplasmic reticulum] → (9E)-tetradecenoyl-CoA [endoplasmic reticulum] + AMP [endoplasmic reticulum] + PPi [endoplasmic reticulum] | several | - | ACSL6 | -
(No8) | 0.0095785 prot_Q9ULC5 [extracellular] + pmet_HMR_2946 [endoplasmic reticulum] → (9E)-tetradecenoyl-CoA [endoplasmic reticulum] + AMP [endoplasmic reticulum] + PPi [endoplasmic reticulum] | several | - | ACSL5 | -
(No9) | 0.0095785 prot_A0A087WXM9 [extracellular] + pmet_HMR_2946 [endoplasmic reticulum] → (9E)-tetradecenoyl-CoA [endoplasmic reticulum] + AMP [endoplasmic reticulum] + PPi [endoplasmic reticulum] | several | - | MEIKIN | -
(arm) | (7Z)-tetradecenoic acid + ATP + CoA → pmet_HMR_2947 | endoplasmic reticulum | - | ACSL4 or ACSBG1 or ACSL3 or ACSBG2 or SLC27A2 or ACSL1 or ACSL6 or ACSL5 or MEIKIN | -
(No1) | 0.0095785 prot_O60488 [extracellular] + pmet_HMR_2947 [endoplasmic reticulum] → (7Z)-tetradecenoyl-CoA [endoplasmic reticulum] + AMP [endoplasmic reticulum] + PPi [endoplasmic reticulum] | several | - | ACSL4 | -
(reversible) (arm) | (7Z)-tetradecenoyl-CoA + AMP + PPi → pmet_HMR_2947_REV | endoplasmic reticulum | - | ACSL4 or ACSBG1 or ACSL3 or ACSBG2 or SLC27A2 or ACSL1 or ACSL6 or ACSL5 or MEIKIN | -
(reversible) (No1) | 0.00023148 prot_O60488 [extracellular] + pmet_HMR_2947_REV [endoplasmic reticulum] → (7Z)-tetradecenoic acid [endoplasmic reticulum] + ATP [endoplasmic reticulum] + CoA [endoplasmic reticulum] | several | - | ACSL4 | -
(reversible) (No2) | 0.00023148 prot_Q96GR2 [extracellular] + pmet_HMR_2947_REV [endoplasmic reticulum] → (7Z)-tetradecenoic acid [endoplasmic reticulum] + ATP [endoplasmic reticulum] + CoA [endoplasmic reticulum] | several | - | ACSBG1 | -
(reversible) (No3) | 0.00023148 prot_O95573 [extracellular] + pmet_HMR_2947_REV [endoplasmic reticulum] → (7Z)-tetradecenoic acid [endoplasmic reticulum] + ATP [endoplasmic reticulum] + CoA [endoplasmic reticulum] | several | - | ACSL3 | -
(reversible) (No4) | 0.00023148 prot_Q5FVE4 [extracellular] + pmet_HMR_2947_REV [endoplasmic reticulum] → (7Z)-tetradecenoic acid [endoplasmic reticulum] + ATP [endoplasmic reticulum] + CoA [endoplasmic reticulum] | several | - | ACSBG2 | -
(reversible) (No5) | 0.00023148 prot_O14975 [extracellular] + pmet_HMR_2947_REV [endoplasmic reticulum] → (7Z)-tetradecenoic acid [endoplasmic reticulum] + ATP [endoplasmic reticulum] + CoA [endoplasmic reticulum] | several | - | SLC27A2 | -
(reversible) (No6) | 0.00023148 prot_P33121 [extracellular] + pmet_HMR_2947_REV [endoplasmic reticulum] → (7Z)-tetradecenoic acid [endoplasmic reticulum] + ATP [endoplasmic reticulum] + CoA [endoplasmic reticulum] | several | - | ACSL1 | -
(reversible) (No7) | 0.00023148 prot_Q9UKU0 [extracellular] + pmet_HMR_2947_REV [endoplasmic reticulum] → (7Z)-tetradecenoic acid [endoplasmic reticulum] + ATP [endoplasmic reticulum] + CoA [endoplasmic reticulum] | several | - | ACSL6 | -
(reversible) (No8) | 0.00023148 prot_Q9ULC5 [extracellular] + pmet_HMR_2947_REV [endoplasmic reticulum] → (7Z)-tetradecenoic acid [endoplasmic reticulum] + ATP [endoplasmic reticulum] + CoA [endoplasmic reticulum] | several | - | ACSL5 | -
(reversible) (No9) | 0.00023148 prot_A0A087WXM9 [extracellular] + pmet_HMR_2947_REV [endoplasmic reticulum] → (7Z)-tetradecenoic acid [endoplasmic reticulum] + ATP [endoplasmic reticulum] + CoA [endoplasmic reticulum] | several | - | MEIKIN | -
(No2) | 0.0095785 prot_Q96GR2 [extracellular] + pmet_HMR_2947 [endoplasmic reticulum] → (7Z)-tetradecenoyl-CoA [endoplasmic reticulum] + AMP [endoplasmic reticulum] + PPi [endoplasmic reticulum] | several | - | ACSBG1 | -
(No3) | 0.0095785 prot_O95573 [extracellular] + pmet_HMR_2947 [endoplasmic reticulum] → (7Z)-tetradecenoyl-CoA [endoplasmic reticulum] + AMP [endoplasmic reticulum] + PPi [endoplasmic reticulum] | several | - | ACSL3 | -
(No4) | 0.0095785 prot_Q5FVE4 [extracellular] + pmet_HMR_2947 [endoplasmic reticulum] → (7Z)-tetradecenoyl-CoA [endoplasmic reticulum] + AMP [endoplasmic reticulum] + PPi [endoplasmic reticulum] | several | - | ACSBG2 | -
(No5) | 0.0095785 prot_O14975 [extracellular] + pmet_HMR_2947 [endoplasmic reticulum] → (7Z)-tetradecenoyl-CoA [endoplasmic reticulum] + AMP [endoplasmic reticulum] + PPi [endoplasmic reticulum] | several | - | SLC27A2 | -
(No6) | 0.0095785 prot_P33121 [extracellular] + pmet_HMR_2947 [endoplasmic reticulum] → (7Z)-tetradecenoyl-CoA [endoplasmic reticulum] + AMP [endoplasmic reticulum] + PPi [endoplasmic reticulum] | several | - | ACSL1 | -
(No7) | 0.0095785 prot_Q9UKU0 [extracellular] + pmet_HMR_2947 [endoplasmic reticulum] → (7Z)-tetradecenoyl-CoA [endoplasmic reticulum] + AMP [endoplasmic reticulum] + PPi [endoplasmic reticulum] | several | - | ACSL6 | -
(No8) | 0.0095785 prot_Q9ULC5 [extracellular] + pmet_HMR_2947 [endoplasmic reticulum] → (7Z)-tetradecenoyl-CoA [endoplasmic reticulum] + AMP [endoplasmic reticulum] + PPi [endoplasmic reticulum] | several | - | ACSL5 | -
(No9) | 0.0095785 prot_A0A087WXM9 [extracellular] + pmet_HMR_2947 [endoplasmic reticulum] → (7Z)-tetradecenoyl-CoA [endoplasmic reticulum] + AMP [endoplasmic reticulum] + PPi [endoplasmic reticulum] | several | - | MEIKIN | -
(arm) | AMP + pentadecanoyl-CoA + PPi → pmet_HMR_2948 | endoplasmic reticulum | - | ACSL4 or ACSBG1 or ACSL3 or ACSBG2 or SLC27A2 or ACSL1 or ACSL6 or ACSL5 or MEIKIN | -
(No1) | 0.00023148 prot_O60488 [extracellular] + pmet_HMR_2948 [endoplasmic reticulum] → ATP [endoplasmic reticulum] + CoA [endoplasmic reticulum] + pentadecylic acid [endoplasmic reticulum] | several | - | ACSL4 | -
(reversible) (arm) | ATP + CoA + pentadecylic acid → pmet_HMR_2948_REV | endoplasmic reticulum | - | ACSL4 or ACSBG1 or ACSL3 or ACSBG2 or SLC27A2 or ACSL1 or ACSL6 or ACSL5 or MEIKIN | -
(reversible) (No1) | 0.0095785 prot_O60488 [extracellular] + pmet_HMR_2948_REV [endoplasmic reticulum] → AMP [endoplasmic reticulum] + pentadecanoyl-CoA [endoplasmic reticulum] + PPi [endoplasmic reticulum] | several | - | ACSL4 | -
(reversible) (No2) | 0.0095785 prot_Q96GR2 [extracellular] + pmet_HMR_2948_REV [endoplasmic reticulum] → AMP [endoplasmic reticulum] + pentadecanoyl-CoA [endoplasmic reticulum] + PPi [endoplasmic reticulum] | several | - | ACSBG1 | -
(reversible) (No3) | 0.0095785 prot_O95573 [extracellular] + pmet_HMR_2948_REV [endoplasmic reticulum] → AMP [endoplasmic reticulum] + pentadecanoyl-CoA [endoplasmic reticulum] + PPi [endoplasmic reticulum] | several | - | ACSL3 | -
(reversible) (No4) | 0.0095785 prot_Q5FVE4 [extracellular] + pmet_HMR_2948_REV [endoplasmic reticulum] → AMP [endoplasmic reticulum] + pentadecanoyl-CoA [endoplasmic reticulum] + PPi [endoplasmic reticulum] | several | - | ACSBG2 | -
(reversible) (No5) | 0.0095785 prot_O14975 [extracellular] + pmet_HMR_2948_REV [endoplasmic reticulum] → AMP [endoplasmic reticulum] + pentadecanoyl-CoA [endoplasmic reticulum] + PPi [endoplasmic reticulum] | several | - | SLC27A2 | -
(reversible) (No6) | 0.0095785 prot_P33121 [extracellular] + pmet_HMR_2948_REV [endoplasmic reticulum] → AMP [endoplasmic reticulum] + pentadecanoyl-CoA [endoplasmic reticulum] + PPi [endoplasmic reticulum] | several | - | ACSL1 | -
(reversible) (No7) | 0.0095785 prot_Q9UKU0 [extracellular] + pmet_HMR_2948_REV [endoplasmic reticulum] → AMP [endoplasmic reticulum] + pentadecanoyl-CoA [endoplasmic reticulum] + PPi [endoplasmic reticulum] | several | - | ACSL6 | -
(reversible) (No8) | 0.0095785 prot_Q9ULC5 [extracellular] + pmet_HMR_2948_REV [endoplasmic reticulum] → AMP [endoplasmic reticulum] + pentadecanoyl-CoA [endoplasmic reticulum] + PPi [endoplasmic reticulum] | several | - | ACSL5 | -
(reversible) (No9) | 0.0095785 prot_A0A087WXM9 [extracellular] + pmet_HMR_2948_REV [endoplasmic reticulum] → AMP [endoplasmic reticulum] + pentadecanoyl-CoA [endoplasmic reticulum] + PPi [endoplasmic reticulum] | several | - | MEIKIN | -
(No2) | 0.00023148 prot_Q96GR2 [extracellular] + pmet_HMR_2948 [endoplasmic reticulum] → ATP [endoplasmic reticulum] + CoA [endoplasmic reticulum] + pentadecylic acid [endoplasmic reticulum] | several | - | ACSBG1 | -
(No3) | 0.00023148 prot_O95573 [extracellular] + pmet_HMR_2948 [endoplasmic reticulum] → ATP [endoplasmic reticulum] + CoA [endoplasmic reticulum] + pentadecylic acid [endoplasmic reticulum] | several | - | ACSL3 | -
(No4) | 0.00023148 prot_Q5FVE4 [extracellular] + pmet_HMR_2948 [endoplasmic reticulum] → ATP [endoplasmic reticulum] + CoA [endoplasmic reticulum] + pentadecylic acid [endoplasmic reticulum] | several | - | ACSBG2 | -
(No5) | 0.00023148 prot_O14975 [extracellular] + pmet_HMR_2948 [endoplasmic reticulum] → ATP [endoplasmic reticulum] + CoA [endoplasmic reticulum] + pentadecylic acid [endoplasmic reticulum] | several | - | SLC27A2 | -
(No6) | 0.00023148 prot_P33121 [extracellular] + pmet_HMR_2948 [endoplasmic reticulum] → ATP [endoplasmic reticulum] + CoA [endoplasmic reticulum] + pentadecylic acid [endoplasmic reticulum] | several | - | ACSL1 | -
(No7) | 0.00023148 prot_Q9UKU0 [extracellular] + pmet_HMR_2948 [endoplasmic reticulum] → ATP [endoplasmic reticulum] + CoA [endoplasmic reticulum] + pentadecylic acid [endoplasmic reticulum] | several | - | ACSL6 | -
(No8) | 0.00023148 prot_Q9ULC5 [extracellular] + pmet_HMR_2948 [endoplasmic reticulum] → ATP [endoplasmic reticulum] + CoA [endoplasmic reticulum] + pentadecylic acid [endoplasmic reticulum] | several | - | ACSL5 | -
(No9) | 0.00023148 prot_A0A087WXM9 [extracellular] + pmet_HMR_2948 [endoplasmic reticulum] → ATP [endoplasmic reticulum] + CoA [endoplasmic reticulum] + pentadecylic acid [endoplasmic reticulum] | several | - | MEIKIN | -
(arm) | AMP + palmitoyl-CoA + PPi → pmet_HMR_2949 | endoplasmic reticulum | - | ACSL4 or ACSBG1 or ACSL3 or ACSBG2 or SLC27A2 or ACSL1 or ACSL6 or ACSL5 or MEIKIN | -
(No1) | 0.00023148 prot_O60488 [extracellular] + pmet_HMR_2949 [endoplasmic reticulum] → ATP [endoplasmic reticulum] + CoA [endoplasmic reticulum] + palmitate [endoplasmic reticulum] | several | - | ACSL4 | -
(reversible) (arm) | ATP + CoA + palmitate → pmet_HMR_2949_REV | endoplasmic reticulum | - | ACSL4 or ACSBG1 or ACSL3 or ACSBG2 or SLC27A2 or ACSL1 or ACSL6 or ACSL5 or MEIKIN | -
(reversible) (No1) | 0.0095785 prot_O60488 [extracellular] + pmet_HMR_2949_REV [endoplasmic reticulum] → AMP [endoplasmic reticulum] + palmitoyl-CoA [endoplasmic reticulum] + PPi [endoplasmic reticulum] | several | - | ACSL4 | -
(reversible) (No2) | 0.0095785 prot_Q96GR2 [extracellular] + pmet_HMR_2949_REV [endoplasmic reticulum] → AMP [endoplasmic reticulum] + palmitoyl-CoA [endoplasmic reticulum] + PPi [endoplasmic reticulum] | several | - | ACSBG1 | -
(reversible) (No3) | 0.0095785 prot_O95573 [extracellular] + pmet_HMR_2949_REV [endoplasmic reticulum] → AMP [endoplasmic reticulum] + palmitoyl-CoA [endoplasmic reticulum] + PPi [endoplasmic reticulum] | several | - | ACSL3 | -
(reversible) (No4) | 0.0095785 prot_Q5FVE4 [extracellular] + pmet_HMR_2949_REV [endoplasmic reticulum] → AMP [endoplasmic reticulum] + palmitoyl-CoA [endoplasmic reticulum] + PPi [endoplasmic reticulum] | several | - | ACSBG2 | -
(reversible) (No5) | 0.0095785 prot_O14975 [extracellular] + pmet_HMR_2949_REV [endoplasmic reticulum] → AMP [endoplasmic reticulum] + palmitoyl-CoA [endoplasmic reticulum] + PPi [endoplasmic reticulum] | several | - | SLC27A2 | -
(reversible) (No6) | 0.0095785 prot_P33121 [extracellular] + pmet_HMR_2949_REV [endoplasmic reticulum] → AMP [endoplasmic reticulum] + palmitoyl-CoA [endoplasmic reticulum] + PPi [endoplasmic reticulum] | several | - | ACSL1 | -
(reversible) (No7) | 0.0095785 prot_Q9UKU0 [extracellular] + pmet_HMR_2949_REV [endoplasmic reticulum] → AMP [endoplasmic reticulum] + palmitoyl-CoA [endoplasmic reticulum] + PPi [endoplasmic reticulum] | several | - | ACSL6 | -

Subsystem: Fatty acid activation (endoplasmic reticular)